One subsystem of AGORA2 Burkholderia cepacia GG4, a genome-scale metabolic model of Burkholderia cepacia GG4, version 2.01: 18 reactions and 24 genes.

- D-Fructose 1-phosphate <=> Dihydroxyacetone phosphate + D-Glyceraldehyde in the cytosol. D-Fructose 1-Phosphate D-Glyceraldehyde-3-Phosphate-Lyase (EC 4.1.2.13), encoded by g.23290.CDS.743.
- L-Fuculose 1-phosphate <=> Dihydroxyacetone phosphate + (S)-lactaldehyde in the cytosol. L-fuculose 1-phosphate aldolase (EC 4.1.2.17), encoded by g.23290.CDS.693.
- ATP + D-Glyceraldehyde => ADP + Glyceraldehyde 3-phosphate + proton in the cytosol. Triokinase (EC 2.7.1.28), encoded by g.23290.CDS.1377.
- L-fucose <=> L-fuculose in the cytosol. L-fucose isomerase (EC 5.3.1.25), no gene assigned.
- ATP + L-fuculose => ADP + L-Fuculose 1-phosphate + proton in the cytosol. L-fuculokinase (EC 2.7.1.51), no gene assigned.
- ATP + D-Mannose => ADP + proton + D-Mannose 6-phosphate in the cytosol. Hexokinase (D-Mannose:ATP) (EC 2.7.1.1, 2.7.1.7), no gene assigned.
- D-Mannose 6-phosphate <=> D-Fructose 6-phosphate in the cytosol. Mannose-6-Phosphate Isomerase (EC 5.3.1.8), encoded by g.23290.CDS.3436 or g.23290.CDS.4976 or g.23290.CDS.109 or g.23290.CDS.3994 or g.23290.CDS.6095 or g.23290.CDS.3789.
- D-Mannitol 1-phosphate + Nicotinamide adenine dinucleotide <=> D-Fructose 6-phosphate + proton + Nicotinamide adenine dinucleotide - reduced in the cytosol. mannitol-1-phosphate 5-dehydrogenase (EC 1.1.1.17), no gene assigned.
- Nicotinamide adenine dinucleotide + D-Sorbitol 6-phosphate <=> D-Fructose 6-phosphate + proton + Nicotinamide adenine dinucleotide - reduced in the cytosol. sorbitol-6-phosphate dehydrogenase (EC 1.1.1.140), encoded by g.23290.CDS.3346 or g.23290.CDS.3346.
- D-Fructose 6-phosphate + UTP => D-Fructose 1,6-bisphosphate + proton + UDP in the cytosol. UTP:D-Fructose-6-Phosphate 1-Phosphotransferase, encoded by g.23290.CDS.2322.
- D-Mannose 1-phosphate <=> D-Mannose 6-phosphate in the cytosol. Phosphomannomutase (EC 5.4.2.8), encoded by g.23290.CDS.2828.
- GDP + proton + D-Mannose 1-phosphate => GDP-alpha-D-mannose(2-) + hydrogenphosphate in the cytosol. Mannose-1-Phosphate Guanylyltransferase (GDP) (EC 2.7.7.22), encoded by (g.23290.CDS.4976 or g.23290.CDS.2252 or g.23290.CDS.4416) or (g.23290.CDS.4416 or g.23290.CDS.2252 or g.23290.CDS.4976).
- GDP-alpha-D-mannose(2-) => GDP-4-dehydro-6-deoxy-alpha-D-mannose(2-) + Water in the cytosol. GDP-D-Mannose Dehydratase (EC 4.2.1.47), encoded by g.23290.CDS.2788 or g.23290.CDS.5619.
- D-Mannitol + Nicotinamide adenine dinucleotide <=> D-Fructose + proton + Nicotinamide adenine dinucleotide - reduced in the cytosol. D-mannitol dehydrogenase (EC 1.1.1.67, 1.1.1.11), encoded by g.23290.CDS.624.
- ATP + D-Fructose => ADP + D-Fructose 6-phosphate + proton in the cytosol. Hexokinase (D-Fructose:ATP) (EC 2.7.1.1, 2.7.1.4), encoded by g.23290.CDS.2586 or g.23290.CDS.130 or g.23290.CDS.382.
- D-Psicose <=> D-Fructose in the cytosol. D-psicose 3-epimerase, no gene assigned.
- D-glucose <=> D-Fructose in the cytosol. xylose isomerase (EC 5.3.1.5), encoded by g.23290.CDS.5478 or g.23290.CDS.1289.
- Nicotinamide adenine dinucleotide + D-glucitol => D-Fructose + proton + Nicotinamide adenine dinucleotide - reduced in the cytosol. D-Sorbitol Dehydrogenase (D-Fructose Producing) (EC 1.1.1.14, 1.1.1.15), encoded by g.23290.CDS.878 or g.23290.CDS.3180.

Genes: g.23290.CDS.743, g.23290.CDS.693, g.23290.CDS.2788, g.23290.CDS.5619, g.23290.CDS.2586, g.23290.CDS.130, g.23290.CDS.382, g.23290.CDS.4976, g.23290.CDS.2252, g.23290.CDS.4416, g.23290.CDS.3436, g.23290.CDS.109, g.23290.CDS.3994, g.23290.CDS.6095, g.23290.CDS.3789, g.23290.CDS.624, g.23290.CDS.2828, g.23290.CDS.878, g.23290.CDS.3180, g.23290.CDS.3346, g.23290.CDS.1377, g.23290.CDS.5478, g.23290.CDS.1289, g.23290.CDS.2322

Subsystem: Fructose and mannose metabolism